Biosynthesis of cofactors - Pseudoxanthomonas japonensis (part 1 of 2)
KEGG pathway pjp01240
Organism: Pseudoxanthomonas japonensis (Prokaryotes > Bacteria > other Gammaproteobacteria > Pseudoxanthomonas)
The steps and any description are KEGG's general ones. This genome's genes are matched to them by orthology.
Only part of this genome's gene assignments is listed here.
Class: Pathway map

Heme biosynthesis, plants and bacteria, glutamate => heme (module M00121, complete in this genome)
Step 1: L-Glutamate => L-Glutamyl-tRNA(Glu). tRNA(Glu) + L-Glutamate + ATP <=> L-Glutamyl-tRNA(Glu) + Diphosphate + AMP (R05578, EC 6.1.1.17). Catalysed by glutamyl-tRNA synthetase: gltX (LAG73_12235).
Step 2: L-Glutamyl-tRNA(Glu) => (S)-4-Amino-5-oxopentanoate. L-Glutamyl-tRNA(Glu) + NADPH + H+ <=> (S)-4-Amino-5-oxopentanoate + tRNA(Glu) + NADP+ (R04109, EC 1.2.1.70). Catalysed by glutamyl-tRNA reductase: hemA (LAG73_12750).
Step 3: (S)-4-Amino-5-oxopentanoate => 5-Aminolevulinate. 5-Aminolevulinate <=> (S)-4-Amino-5-oxopentanoate (R02272, EC 5.4.3.8). Catalysed by glutamate-1-semialdehyde 2,1-aminomutase: hemL (LAG73_01630).
Step 4: 5-Aminolevulinate => Porphobilinogen. 2 5-Aminolevulinate <=> Porphobilinogen + 2 H2O (R00036, EC 4.2.1.24). Catalysed by porphobilinogen synthase: hemB (LAG73_16790).
Step 5: Porphobilinogen => Hydroxymethylbilane. 4 Porphobilinogen + H2O <=> Hydroxymethylbilane + 4 Ammonia (R00084, EC 2.5.1.61). Catalysed by hydroxymethylbilane synthase: hemC (LAG73_15275).
Step 6: Hydroxymethylbilane => Uroporphyrinogen III. Hydroxymethylbilane <=> Uroporphyrinogen III + H2O (R03165, EC 4.2.1.75). Catalysed by uroporphyrinogen-III synthase: LAG73_18550.
Step 7: Uroporphyrinogen III => Coproporphyrinogen III. Uroporphyrinogen III <=> Coproporphyrinogen III + 4 CO2 (R03197, EC 4.1.1.37). Catalysed by uroporphyrinogen decarboxylase: hemE (LAG73_02610).
Step 8: Coproporphyrinogen III => Protoporphyrinogen IX. Coproporphyrinogen III + Oxygen <=> Protoporphyrinogen IX + 2 CO2 + 2 H2O (R03220, EC 1.3.3.3). Catalysed by coproporphyrinogen III oxidase: hemF (LAG73_16700). Alternatively: Coproporphyrinogen III + 2 S-Adenosyl-L-methionine <=> Protoporphyrinogen IX + 2 CO2 + 2 L-Methionine + 2 5'-Deoxyadenosine (R06895, EC 1.3.98.3). Catalysed by oxygen-independent coproporphyrinogen III oxidase: hemN (LAG73_07755).
Step 9: Protoporphyrinogen IX => Protoporphyrin. Reaction R03222 or R09489 or R12605.
Step 10: Protoporphyrin => Heme. Protoporphyrin + Fe2+ <=> Heme + 2 H+ (R00310, EC 4.98.1.1). Catalysed by protoporphyrin/coproporphyrin ferrochelatase: hemH (LAG73_17180).

Cobalamin biosynthesis, cobyrinate a,c-diamide => cobalamin (module M00122, complete in this genome)
Step 1: Cob(II)yrinate a,c diamide => Adenosyl cobyrinate a,c diamide. 2 ATP + 2 Cob(II)yrinate a,c diamide + [Reduced NADPH---hemoprotein reductase] <=> 2 Triphosphate + 2 Adenosyl cobyrinate a,c diamide + [Oxidized NADPH---hemoprotein reductase] (R12184, EC 2.5.1.17). Catalysed by cob(I)alamin adenosyltransferase: LAG73_13080; cob(I)alamin adenosyltransferase: cobO (LAG73_07110).
Step 2: Adenosyl cobyrinate a,c diamide => Adenosyl cobyrinate hexaamide. Adenosyl cobyrinate a,c diamide + 4 L-Glutamine + 4 ATP + 4 H2O <=> Adenosyl cobyrinate hexaamide + 4 L-Glutamate + 4 Orthophosphate + 4 ADP (R05225, EC 6.3.5.10). Catalysed by adenosylcobyric acid synthase: LAG73_07130.
Step 3: Adenosyl cobyrinate hexaamide => Adenosyl cobinamide. ATP + Adenosyl cobyrinate hexaamide + (R)-1-Aminopropan-2-ol <=> ADP + Orthophosphate + Adenosyl cobinamide (R07302, EC 6.3.1.10). Catalysed by cobalamin biosynthesis protein CobC: cobD (LAG73_07125); adenosylcobinamide-phosphate synthase: cbiB (LAG73_07120).
Step 4: Adenosyl cobinamide => Adenosyl cobinamide phosphate. Adenosyl cobinamide + ATP <=> Adenosyl cobinamide phosphate + ADP (R05221, EC 2.7.1.156). Catalysed by adenosylcobinamide kinase / adenosylcobinamide-phosphate guanylyltransferase: cobU (LAG73_07135). Alternatively: Adenosyl cobinamide + GTP <=> Adenosyl cobinamide phosphate + GDP (R06558, EC 2.7.1.156). Catalysed by adenosylcobinamide kinase / adenosylcobinamide-phosphate guanylyltransferase: cobU.
- Alternative to steps 3-4: Adenosyl cobyrinate hexaamide => Adenosyl cobinamide phosphate. Adenosyl cobyrinate hexaamide + D-1-Aminopropan-2-ol O-phosphate + ATP <=> Adenosyl cobinamide phosphate + ADP + Orthophosphate (R06529, EC 6.3.1.10). Catalysed by cobalamin biosynthesis protein CobC: cobD; adenosylcobinamide-phosphate synthase: cbiB.
Step 5: Adenosyl cobinamide phosphate => Adenosine-GDP-cobinamide. Adenosyl cobinamide phosphate + GTP <=> Adenosine-GDP-cobinamide + Diphosphate (R05222, EC 2.7.7.62). Catalysed by adenosylcobinamide kinase / adenosylcobinamide-phosphate guanylyltransferase: cobU.
Step 6: New starting compound: Dimethylbenzimidazole => N1-(5-Phospho-alpha-D-ribosyl)-5,6-dimethylbenzimidazole. Nicotinate D-ribonucleotide + Dimethylbenzimidazole <=> Nicotinate + N1-(5-Phospho-alpha-D-ribosyl)-5,6-dimethylbenzimidazole + H+ (R04148, EC 2.4.2.21). Catalysed by nicotinate-nucleotide--dimethylbenzimidazole phosphoribosyltransferase: cobT (LAG73_00285).
Step 7: N1-(5-Phospho-alpha-D-ribosyl)-5,6-dimethylbenzimidazole => alpha-Ribazole. N1-(5-Phospho-alpha-D-ribosyl)-5,6-dimethylbenzimidazole + H2O <=> alpha-Ribazole + Orthophosphate (R04594, EC 3.1.3.73). Catalysed by alpha-ribazole phosphatase: LAG73_00290, LAG73_07140.
Step 8: Adenosine-GDP-cobinamide + alpha-Ribazole => Cobamide coenzyme. Cobamide coenzyme + GMP <=> Adenosine-GDP-cobinamide + alpha-Ribazole (R05223, EC 2.7.8.26). Catalysed by adenosylcobinamide-GDP ribazoletransferase: cobS (LAG73_00295).

Riboflavin biosynthesis, plants and bacteria, GTP => riboflavin/FMN/FAD (module M00125, complete in this genome)
Step 1: GTP => 2,5-Diamino-6-(5-phospho-D-ribosylamino)pyrimidin-4(3H)-one. GTP + 4 H2O <=> Formate + 2,5-Diamino-6-(5-phospho-D-ribosylamino)pyrimidin-4(3H)-one + 2 Orthophosphate (R00425, EC 3.5.4.25). Catalysed by 3,4-dihydroxy 2-butanone 4-phosphate synthase / GTP cyclohydrolase II: ribB (LAG73_13840).
Step 2: 2,5-Diamino-6-(5-phospho-D-ribosylamino)pyrimidin-4(3H)-one => 5-Amino-6-(5'-phosphoribosylamino)uracil. 2,5-Diamino-6-(5-phospho-D-ribosylamino)pyrimidin-4(3H)-one + H2O <=> 5-Amino-6-(5'-phosphoribosylamino)uracil + Ammonia (R03459, EC 3.5.4.26). Catalysed by diaminohydroxyphosphoribosylaminopyrimidine deaminase / 5-amino-6-(5-phosphoribosylamino)uracil reductase: ribD (LAG73_13855).
Step 3: 5-Amino-6-(5'-phosphoribosylamino)uracil => 5-Amino-6-(5'-phospho-D-ribitylamino)uracil. 5-Amino-6-(5'-phospho-D-ribitylamino)uracil + NADP+ <=> 5-Amino-6-(5'-phosphoribosylamino)uracil + NADPH + H+ (R03458, EC 1.1.1.193). Catalysed by diaminohydroxyphosphoribosylaminopyrimidine deaminase / 5-amino-6-(5-phosphoribosylamino)uracil reductase: ribD.
Step 4: 5-Amino-6-(5'-phospho-D-ribitylamino)uracil => 5-Amino-6-(1-D-ribitylamino)uracil. 5-Amino-6-(5'-phospho-D-ribitylamino)uracil + H2O <=> 5-Amino-6-(1-D-ribitylamino)uracil + Orthophosphate (R07280, EC 3.1.3.104). Catalysed by FMN hydrolase / 5-amino-6-(5-phospho-D-ribitylamino)uracil phosphatase: LAG73_00935.
Step 5: New starting compound: D-Ribulose 5-phosphate => L-3,4-Dihydroxybutan-2-one 4-phosphate. D-Ribulose 5-phosphate <=> L-3,4-Dihydroxybutan-2-one 4-phosphate + Formate (R07281, EC 4.1.99.12). Catalysed by 3,4-dihydroxy 2-butanone 4-phosphate synthase / GTP cyclohydrolase II: ribB.
Step 6: 5-Amino-6-(1-D-ribitylamino)uracil + L-3,4-Dihydroxybutan-2-one 4-phosphate => 6,7-Dimethyl-8-(D-ribityl)lumazine. 5-Amino-6-(1-D-ribitylamino)uracil + L-3,4-Dihydroxybutan-2-one 4-phosphate <=> 6,7-Dimethyl-8-(D-ribityl)lumazine + 2 H2O + Orthophosphate (R04457, EC 2.5.1.78). Catalysed by 6,7-dimethyl-8-ribityllumazine synthase: ribH (LAG73_13835).
Step 7: 6,7-Dimethyl-8-(D-ribityl)lumazine => Riboflavin. 2 6,7-Dimethyl-8-(D-ribityl)lumazine <=> Riboflavin + 5-Amino-6-(1-D-ribitylamino)uracil (R00066, EC 2.5.1.9). Catalysed by riboflavin synthase: LAG73_13845.
Step 8: Riboflavin => FMN. ATP + Riboflavin <=> ADP + FMN (R00549, EC 2.7.1.26). Catalysed by riboflavin kinase / FMN adenylyltransferase: LAG73_04320.
Step 9: FMN => FAD. ATP + FMN <=> Diphosphate + FAD (R00161, EC 2.7.7.2). Catalysed by riboflavin kinase / FMN adenylyltransferase: LAG73_04320.

Siroheme biosynthesis, glutamyl-tRNA => siroheme (module M00846, complete in this genome)
Step 1: L-Glutamyl-tRNA(Glu) => (S)-4-Amino-5-oxopentanoate. Reaction R04109 (hemA), as in step 2 of module M00121.
Step 2: (S)-4-Amino-5-oxopentanoate => 5-Aminolevulinate. Reaction R02272 (hemL), as in step 3 of module M00121.
Step 3: 5-Aminolevulinate => Porphobilinogen. Reaction R00036 (hemB), as in step 4 of module M00121.
Step 4: Porphobilinogen => Hydroxymethylbilane. Reaction R00084 (hemC), as in step 5 of module M00121.
Step 5: Hydroxymethylbilane => Uroporphyrinogen III. Reaction R03165 (LAG73_18550), as in step 6 of module M00121.
Step 6: Uroporphyrinogen III => Precorrin 2. 2 S-Adenosyl-L-methionine + Uroporphyrinogen III <=> 2 S-Adenosyl-L-homocysteine + Precorrin 2 (R03194, EC 2.1.1.107). Catalysed by uroporphyrin-III C-methyltransferase / precorrin-2 dehydrogenase / sirohydrochlorin ferrochelatase: cysG (LAG73_01995); uroporphyrin-III C-methyltransferase: LAG73_18545.
Step 7: Precorrin 2 => Sirohydrochlorin. Precorrin 2 + NAD+ <=> Sirohydrochlorin + NADH + H+ (R03947, EC 1.3.1.76). Catalysed by uroporphyrin-III C-methyltransferase / precorrin-2 dehydrogenase / sirohydrochlorin ferrochelatase: cysG.
Step 8: Sirohydrochlorin => Siroheme. Siroheme + 2 H+ <=> Fe2+ + Sirohydrochlorin (R02864, EC 4.99.1.4). Catalysed by uroporphyrin-III C-methyltransferase / precorrin-2 dehydrogenase / sirohydrochlorin ferrochelatase: cysG.

Tetrahydrofolate biosynthesis, GTP => THF (module M00126, complete in this genome)
Step 1: GTP => Formamidopyrimidine nucleoside triphosphate. GTP + H2O <=> Formamidopyrimidine nucleoside triphosphate (R00428, EC 3.5.4.16). Catalysed by GTP cyclohydrolase IA: folE (LAG73_17985); GTP cyclohydrolase IB: folE2 (LAG73_09685).
Step 2: Formamidopyrimidine nucleoside triphosphate => 2,5-Diaminopyrimidine nucleoside triphosphate. Formamidopyrimidine nucleoside triphosphate + H2O <=> 2,5-Diaminopyrimidine nucleoside triphosphate + Formate (R05046, EC 3.5.4.16). Catalysed by GTP cyclohydrolase IA: folE; GTP cyclohydrolase IB: folE2.
Step 3: 2,5-Diaminopyrimidine nucleoside triphosphate <=> 2,5-Diamino-6-(5'-triphosphoryl-3',4'-trihydroxy-2'-oxopentyl)-amino-4-oxopyrimidine (R05048, EC 3.5.4.16). Catalysed by GTP cyclohydrolase IA: folE; GTP cyclohydrolase IB: folE2.
Step 4: 2,5-Diamino-6-(5'-triphosphoryl-3',4'-trihydroxy-2'-oxopentyl)-amino-4-oxopyrimidine => 7,8-Dihydroneopterin 3'-triphosphate. 7,8-Dihydroneopterin 3'-triphosphate + H2O <=> 2,5-Diamino-6-(5'-triphosphoryl-3',4'-trihydroxy-2'-oxopentyl)-amino-4-oxopyrimidine (R04639, EC 3.5.4.16). Catalysed by GTP cyclohydrolase IA: folE; GTP cyclohydrolase IB: folE2.
Step 5: 7,8-Dihydroneopterin 3'-triphosphate => Dihydroneopterin phosphate. Reaction R04638.
Step 6: Dihydroneopterin phosphate => 7,8-Dihydroneopterin. Reaction R04621.
- Alternative to steps 5-6: 7,8-Dihydroneopterin 3'-triphosphate => 7,8-Dihydroneopterin. 7,8-Dihydroneopterin 3'-triphosphate + 3 H2O <=> 7,8-Dihydroneopterin + 3 Orthophosphate (R04620, EC 3.1.3.1). Catalysed by alkaline phosphatase: LAG73_11825; alkaline phosphatase D: LAG73_07210.
Step 7: 7,8-Dihydroneopterin => 6-(Hydroxymethyl)-7,8-dihydropterin. 7,8-Dihydroneopterin <=> Glycolaldehyde + 6-(Hydroxymethyl)-7,8-dihydropterin (R03504, EC 4.1.2.25). Catalysed by 7,8-dihydroneopterin aldolase/epimerase/oxygenase: folB (LAG73_18910).
Step 8: 6-(Hydroxymethyl)-7,8-dihydropterin => 6-Hydroxymethyl-7,8-dihydropterin diphosphate. ATP + 6-(Hydroxymethyl)-7,8-dihydropterin <=> AMP + 6-Hydroxymethyl-7,8-dihydropterin diphosphate (R03503, EC 2.7.6.3). Catalysed by 2-amino-4-hydroxy-6-hydroxymethyldihydropteridine diphosphokinase: folK (LAG73_04865), LAG73_18920.
Step 9: From the product of step 7: 6-(Hydroxymethyl)-7,8-dihydropterin => Dihydropteroate. 6-(Hydroxymethyl)-7,8-dihydropterin + 4-Aminobenzoate <=> Dihydropteroate + H2O (R03066, EC 2.5.1.15). Catalysed by dihydropteroate synthase: folP (LAG73_11620).
Step 10: From the product of step 8: 6-Hydroxymethyl-7,8-dihydropterin diphosphate => Dihydropteroate. 6-Hydroxymethyl-7,8-dihydropterin diphosphate + 4-Aminobenzoate <=> Diphosphate + Dihydropteroate (R03067, EC 2.5.1.15). Catalysed by dihydropteroate synthase: folP.
Step 11: Dihydropteroate => Dihydrofolate. ATP + Dihydropteroate + L-Glutamate <=> ADP + Orthophosphate + Dihydrofolate (R02237, EC 6.3.2.12, 6.3.2.17). Catalysed by dihydrofolate synthase / folylpolyglutamate synthase: folC (LAG73_12265).
Step 12: Dihydrofolate <=> Tetrahydrofolate. Tetrahydrofolate + NAD+ <=> Dihydrofolate + NADH + H+ (R00936, EC 1.5.1.3). Catalysed by dihydrofolate reductase: LAG73_13125. Alternatively: Tetrahydrofolate + NADP+ <=> Dihydrofolate + NADPH + H+ (R00939, EC 1.5.1.3). Catalysed by dihydrofolate reductase: LAG73_13125.

NAD biosynthesis, aspartate => quinolinate => NAD (module M00115, complete in this genome)
Step 1: L-Aspartate => Iminoaspartate. L-Aspartate + Oxygen <=> Iminoaspartate + Hydrogen peroxide (R00481, EC 1.4.3.16). Catalysed by L-aspartate oxidase: LAG73_07805.
Step 2: Iminoaspartate => Quinolinate. Quinolinate + 2 H2O + Orthophosphate <=> Iminoaspartate + Glycerone phosphate (R04292, EC 2.5.1.72). Catalysed by quinolinate synthase: nadA (LAG73_07800).
Step 3: Quinolinate => Nicotinate D-ribonucleotide. Nicotinate D-ribonucleotide + Diphosphate + CO2 <=> Quinolinate + 5-Phospho-alpha-D-ribose 1-diphosphate (R03348, EC 2.4.2.19). Catalysed by nicotinate-nucleotide pyrophosphorylase (carboxylating): nadC (LAG73_03375).
Step 4: Nicotinate D-ribonucleotide => Deamino-NAD+. ATP + Nicotinate D-ribonucleotide <=> Diphosphate + Deamino-NAD+ (R03005, EC 2.7.7.18). Catalysed by nicotinate-nucleotide adenylyltransferase: nadD (LAG73_03890).
Step 5: Deamino-NAD+ => NAD+. ATP + Deamino-NAD+ + Ammonia <=> AMP + Diphosphate + NAD+ (R00189, EC 6.3.1.5). Catalysed by NAD+ synthase: nadE (LAG73_04620). Alternatively: ATP + Deamino-NAD+ + L-Glutamine + H2O <=> AMP + Diphosphate + NAD+ + L-Glutamate (R00257, EC 6.3.5.1). Catalysed by NAD+ synthase (glutamine-hydrolysing): LAG73_13590.

Pyrimidine ribonucleotide biosynthesis, UMP => UDP/UTP,CDP/CTP (module M00052, complete in this genome)
Step 1: UMP <=> UDP. ATP + UMP <=> ADP + UDP (R00158, EC 2.7.4.22). Catalysed by uridylate kinase: pyrH (LAG73_04065).
Step 2: UDP <=> UTP. ATP + UDP <=> ADP + UTP (R00156, EC 2.7.4.6). Catalysed by nucleoside-diphosphate kinase: ndk (LAG73_08315).
Step 3: UTP => CTP. ATP + UTP + Ammonia <=> ADP + Orthophosphate + CTP (R00571, EC 6.3.4.2). Catalysed by CTP synthase: LAG73_11720. Alternatively: ATP + UTP + L-Glutamine + H2O <=> ADP + Orthophosphate + CTP + L-Glutamate (R00573, EC 6.3.4.2). Catalysed by CTP synthase: LAG73_11720.
Step 4: CTP <=> CDP. ATP + CDP <=> ADP + CTP (R00570, EC 2.7.4.6). Catalysed by nucleoside-diphosphate kinase: ndk.

Pantothenate biosynthesis, valine/L-aspartate => pantothenate (module M00119, complete in this genome)
Step 1: L-Valine <=> 3-Methyl-2-oxobutanoic acid. L-Valine + 2-Oxoglutarate <=> 3-Methyl-2-oxobutanoic acid + L-Glutamate (R01214, EC 2.6.1.42). Catalysed by branched-chain amino acid aminotransferase: LAG73_12880.
Step 2: 3-Methyl-2-oxobutanoic acid => 2-Dehydropantoate. 5,10-Methylenetetrahydrofolate + 3-Methyl-2-oxobutanoic acid + H2O <=> Tetrahydrofolate + 2-Dehydropantoate (R01226, EC 2.1.2.11). Catalysed by 3-methyl-2-oxobutanoate hydroxymethyltransferase: panB (LAG73_04870).
Step 3: 2-Dehydropantoate => (R)-Pantoate. (R)-Pantoate + NADP+ <=> 2-Dehydropantoate + NADPH + H+ (R02472, EC 1.1.1.169). Catalysed by 2-dehydropantoate 2-reductase: panE (LAG73_17370).
Step 4: New starting compound: L-Aspartate => beta-Alanine. L-Aspartate <=> beta-Alanine + CO2 (R00489, EC 4.1.1.11). Catalysed by aspartate 1-decarboxylase: LAG73_04880.
Step 5: (R)-Pantoate + beta-Alanine => Pantothenate. ATP + (R)-Pantoate + beta-Alanine <=> AMP + Diphosphate + Pantothenate (R02473, EC 6.3.2.1). Catalysed by pantoate--beta-alanine ligase: panC (LAG73_04875).

Coenzyme A biosynthesis, pantothenate => CoA (module M00120, complete in this genome)
Step 1: Pantothenate => D-4'-Phosphopantothenate. ATP + Pantothenate <=> ADP + D-4'-Phosphopantothenate (R03018, EC 2.7.1.33). Catalysed by type III pantothenate kinase: LAG73_14510.
Step 2: D-4'-Phosphopantothenate => (R)-4'-Phosphopantothenoyl-L-cysteine. CTP + D-4'-Phosphopantothenate + L-Cysteine <=> CMP + Diphosphate + (R)-4'-Phosphopantothenoyl-L-cysteine (R04231, EC 6.3.2.5). Catalysed by phosphopantothenoylcysteine decarboxylase / phosphopantothenate---cysteine ligase: coaBC (LAG73_16395).
Step 3: (R)-4'-Phosphopantothenoyl-L-cysteine => Pantetheine 4'-phosphate. (R)-4'-Phosphopantothenoyl-L-cysteine <=> Pantetheine 4'-phosphate + CO2 (R03269, EC 4.1.1.36). Catalysed by phosphopantothenoylcysteine decarboxylase / phosphopantothenate---cysteine ligase: coaBC.
Step 4: Pantetheine 4'-phosphate => Dephospho-CoA. ATP + Pantetheine 4'-phosphate <=> Diphosphate + Dephospho-CoA (R03035, EC 2.7.7.3). Catalysed by pantetheine-phosphate adenylyltransferase: coaD (LAG73_03635).
Step 5: Dephospho-CoA => CoA. ATP + Dephospho-CoA <=> ADP + CoA (R00130, EC 2.7.1.24). Catalysed by dephospho-CoA kinase: coaE (LAG73_13685).

Biotin biosynthesis, pimeloyl-ACP/CoA => biotin (module M00123, complete in this genome)
Step 1: Pimeloyl-[acyl-carrier protein] => 8-Amino-7-oxononanoate. Pimeloyl-[acyl-carrier protein] + L-Alanine <=> 8-Amino-7-oxononanoate + Acyl-carrier protein + CO2 (R10124, EC 2.3.1.47). Catalysed by 8-amino-7-oxononanoate synthase: bioF (LAG73_18325).
Step 2: New starting compound: Pimeloyl-CoA => 8-Amino-7-oxononanoate. Pimeloyl-CoA + L-Alanine <=> 8-Amino-7-oxononanoate + CoA + CO2 (R03210, EC 2.3.1.47). Catalysed by 8-amino-7-oxononanoate synthase: bioF.
Step 3: 8-Amino-7-oxononanoate => 7,8-Diaminononanoate. S-Adenosyl-L-methionine + 8-Amino-7-oxononanoate <=> S-Adenosyl-4-methylthio-2-oxobutanoate + 7,8-Diaminononanoate (R03231, EC 2.6.1.62). Catalysed by adenosylmethionine---8-amino-7-oxononanoate aminotransferase: bioA (LAG73_13260).
Step 4: 7,8-Diaminononanoate => Dethiobiotin. ATP + 7,8-Diaminononanoate + CO2 <=> ADP + Orthophosphate + Dethiobiotin (R03182, EC 6.3.3.3). Catalysed by dethiobiotin synthetase: bioD (LAG73_00310).
Step 5: Dethiobiotin => Biotin. Dethiobiotin + Sulfur donor + 2 S-Adenosyl-L-methionine + 2 e- + 2 H+ <=> Biotin + 2 L-Methionine + 2 5'-Deoxyadenosine (R01078, EC 2.8.1.6). Catalysed by biotin synthase: bioB (LAG73_18320).

Molybdenum cofactor biosynthesis, GTP => molybdenum cofactor (module M00880, complete in this genome)
Step 1: GTP => (8S)-3',8-Cyclo-7,8-dihydroguanosine 5'-triphosphate. GTP + S-Adenosyl-L-methionine + Reduced acceptor <=> (8S)-3',8-Cyclo-7,8-dihydroguanosine 5'-triphosphate + 5'-Deoxyadenosine + L-Methionine + Acceptor (R09394, EC 4.1.99.22). Catalysed by GTP 3',8-cyclase: moaA (LAG73_10430).
Step 2: (8S)-3',8-Cyclo-7,8-dihydroguanosine 5'-triphosphate => Precursor Z. (8S)-3',8-Cyclo-7,8-dihydroguanosine 5'-triphosphate + H2O <=> Precursor Z + Diphosphate (R11372, EC 4.6.1.17). Catalysed by cyclic pyranopterin monophosphate synthase: moaC (LAG73_10425).
Step 3: Precursor Z => Molybdopterin. Precursor Z + 2 Thiocarboxy-[sulfur-carrier protein] <=> Molybdopterin + 2 Sulfur-carrier protein (R09395, EC 2.8.1.12). Catalysed by molybdopterin synthase catalytic subunit: LAG73_10415.
Step 4: Molybdopterin => Adenylated molybdopterin. ATP + Molybdopterin <=> Diphosphate + Adenylated molybdopterin (R09726, EC 2.7.7.75). Catalysed by molybdopterin adenylyltransferase: moaB (LAG73_12765).
Step 5: Adenylated molybdopterin => Molybdoenzyme molybdenum cofactor. Adenylated molybdopterin + Molybdate <=> Molybdoenzyme molybdenum cofactor + AMP + H2O (R09735, EC 2.10.1.1). Catalysed by molybdopterin molybdotransferase: LAG73_07750, LAG73_08280.

Adenine ribonucleotide biosynthesis, IMP => ADP,ATP (module M00049, complete in this genome)
Step 1: IMP => N6-(1,2-Dicarboxyethyl)-AMP. GTP + IMP + L-Aspartate <=> GDP + Orthophosphate + N6-(1,2-Dicarboxyethyl)-AMP (R01135, EC 6.3.4.4). Catalysed by adenylosuccinate synthase: LAG73_11585.
Step 2: N6-(1,2-Dicarboxyethyl)-AMP => AMP. N6-(1,2-Dicarboxyethyl)-AMP <=> Fumarate + AMP (R01083, EC 4.3.2.2). Catalysed by adenylosuccinate lyase: purB (LAG73_06220).
Step 3: AMP => ADP. ATP + AMP <=> 2 ADP (R00127, EC 2.7.4.3). Catalysed by adenylate kinase: LAG73_01575.
Step 4: ADP => ATP. ATP + NDP <=> ADP + Nucleoside triphosphate (R00331, EC 2.7.4.6). Catalysed by nucleoside-diphosphate kinase: ndk.

Lipoic acid biosynthesis, plants and bacteria, octanoyl-ACP => dihydrolipoyl-E2/H (module M00881, complete in this genome)
Step 1: Octanoyl-[acp] => [Lipoyl-carrier protein E2]-N6-octanoyl-L-lysine. Octanoyl-[acp] + Lipoyl-carrier protein E2 <=> [Lipoyl-carrier protein E2]-N6-octanoyl-L-lysine + Acyl-carrier protein (R12427, EC 2.3.1.181). Catalysed by lipoyl(octanoyl) transferase: lipB (LAG73_14900).
Step 2: [Lipoyl-carrier protein E2]-N6-octanoyl-L-lysine => Enzyme N6-(dihydrolipoyl)lysine. [Lipoyl-carrier protein E2]-N6-octanoyl-L-lysine + [Fe-S] cluster scaffold protein carrying a [4Fe-4S]2+ cluster + 2 S-Adenosyl-L-methionine + 2 Reduced [2Fe-2S] ferredoxin + 8 H+ <=> Enzyme N6-(dihydrolipoyl)lysine + [Fe-S] cluster scaffold protein + 2 Hydrogen sulfide + 4 Fe2+ + 2 L-Methionine + 2 5'-Deoxyadenosine + 2 Oxidized [2Fe-2S] ferredoxin (R12423, EC 2.8.1.8). Catalysed by lipoyl synthase: lipA (LAG73_00835).
Step 3: From the substrate of step 1: Octanoyl-[acp] => [Glycine cleavage system H]-N6-octanoyl-L-lysine. Octanoyl-[acp] + Glycine cleavage system H <=> [Glycine cleavage system H]-N6-octanoyl-L-lysine + Acyl-carrier protein (R12428, EC 2.3.1.181). Catalysed by lipoyl(octanoyl) transferase: lipB.
Step 4: [Glycine cleavage system H]-N6-octanoyl-L-lysine => Dihydrolipoylprotein. [Glycine cleavage system H]-N6-octanoyl-L-lysine + [Fe-S] cluster scaffold protein carrying a [4Fe-4S]2+ cluster + 2 S-Adenosyl-L-methionine + 2 Reduced [2Fe-2S] ferredoxin + 8 H+ <=> Dihydrolipoylprotein + [Fe-S] cluster scaffold protein + 2 Hydrogen sulfide + 4 Fe2+ + 2 L-Methionine + 2 5'-Deoxyadenosine + 2 Oxidized [2Fe-2S] ferredoxin (R12424, EC 2.8.1.8). Catalysed by lipoyl synthase: lipA.

Glutathione biosynthesis, glutamate => glutathione (module M00118, complete in this genome)
Step 1: L-Glutamate => gamma-L-Glutamyl-L-cysteine. ATP + L-Glutamate + L-Cysteine <=> ADP + Orthophosphate + gamma-L-Glutamyl-L-cysteine (R00894, EC 6.3.2.2). Catalysed by glutamate---cysteine ligase: LAG73_19075.
Step 2: gamma-L-Glutamyl-L-cysteine => Glutathione. ATP + gamma-L-Glutamyl-L-cysteine + Glycine <=> ADP + Orthophosphate + Glutathione (R00497, EC 6.3.2.3). Catalysed by glutathione synthase: gshB (LAG73_13305).

Pimeloyl-ACP biosynthesis, BioC-BioH pathway, malonyl-ACP => pimeloyl-ACP (module M00572, partly present)
Step 1: Malonyl-[acyl-carrier protein] => Malonyl-[acp] methyl ester. S-Adenosyl-L-methionine + Malonyl-[acyl-carrier protein] <=> S-Adenosyl-L-homocysteine + Malonyl-[acp] methyl ester (R09543, EC 2.1.1.197). Catalysed by malonyl-CoA O-methyltransferase: bioC (LAG73_18335).
